One subsystem of AGORA2 Escherichia coli BL21, a genome-scale metabolic model of Escherichia coli BL21, version 2.01: 14 reactions and 13 genes.

- D-ribulose 5-phosphate(2-) => 3,4-dihydroxy-2-butanone 4-phosphate + Formate + H+ in the cytosol. 3,4-Dihydroxy-2-butanone-4-phosphate synthase (EC 4.1.99.12), encoded by 511693.5.3059_6.peg. MetaNetX MNXR26412.
- 4-(1-D-Ribitylamino)-5-aminouracil + 3,4-dihydroxy-2-butanone 4-phosphate => 6,7-Dimethyl-8-(1-D-ribityl)lumazine + 2 H2O + phosphate in the cytosol. riboflavin synthase (EC 2.5.1.9), encoded by 511693.5.395_8.peg. MetaNetX MNXR82301.
- 2 6,7-Dimethyl-8-(1-D-ribityl)lumazine => 4-(1-D-Ribitylamino)-5-aminouracil + Riboflavin in the cytosol. riboflavin synthase (EC 2.5.1.9), encoded by 511693.5.1736_10.peg. MetaNetX MNXR84099.
- ATP + Riboflavin => ADP + FMN + H+ in the cytosol. Riboflavin Kinase (EC 2.7.1.26), encoded by 511693.5.26_17_19.peg. KEGG R00549; MetaNetX MNXR103429.
- ATP + FMN + H+ => FAD + Diphosphate in the cytosol. FMN Adenylyltransferase (EC 2.7.7.2), encoded by 511693.5.26_17_19.peg. Rhea 17240; KEGG R00161; MetaNetX MNXR95501.
- FMN + H+ + NADH => Reduced FMN + NAD+ in the cytosol. FMN reductase (EC 1.5.1.29), encoded by SR36_RS04790. MetaNetX MNXR69003.
- 2,5-Diamino-6-(ribosylamino)-4-(3H)-pyrimidinone 5-phosphate + H2O + H+ => 5-Amino-6-(5-phosphoribosylamino)uracil + Ammonium in the cytosol. diaminohydroxyphosphoribosylaminopryrimidine deaminase (25drapp) (EC 3.5.4.26), encoded by 511693.5.394_2_5.peg.
- 5-Amino-6-(5-phosphoribosylamino)uracil + H+ + NADPH => 5-Amino-6-(5-phosphoribitylamino)uracil + NADP+ in the cytosol. 5-amino-6-(5-phosphoribosylamino)uracil reductase (EC 1.1.1.193), encoded by 511693.5.394_2_5.peg. MetaNetX MNXR745.
- 5-Amino-6-(5-phosphoribitylamino)uracil + H2O => 4-(1-D-Ribitylamino)-5-aminouracil + phosphate in the cytosol. pyrimidine phosphatase (EC 3.1.3.-), no gene assigned. MetaNetX MNXR4352.
- 4 Fe2+ + 4 H+ + O2 => 4 Fe3+ + 2 H2O in the cytosol. Ferroxidase (EC 1.16.3.1), encoded by SR36_RS03995. MetaNetX MNXR2250.
- GTP + 3 H2O => 2,5-Diamino-6-hydroxy-4-(5-phosphoribosylamino)-pyrimidine + Formate + 2 H+ + Diphosphate in the cytosol. GTP cyclohydrolase II (EC 3.5.4.25), encoded by 511693.5.1354.peg. MetaNetX MNXR2835.
- 2,5-Diamino-6-hydroxy-4-(5-phosphoribosylamino)-pyrimidine + H2O + H+ => 5-Amino-6-(5-phosphoribosylamino)uracil + Ammonium in the cytosol. diaminohydroxyphosphoribosylaminopyrimidine deaminase (EC 3.5.4.26), encoded by SR36_RS01900 and SR36_RS01900. MetaNetX MNXR82287.
- ATP + GTP => AMP + Guanosine 3-diphosphate 5-triphosphate + H+ in the cytosol. GTP diphosphokinase (EC 2.7.6.5), encoded by SR36_RS13510 or SR36_RS18125. MetaNetX MNXR69192.
- H2O + NMN => phosphate + N-Ribosylnicotinamide in the cytosol. 5-Nucleotidase (dTMP) (EC 3.1.3.35, 3.1.3.5, 3.1.3.89), encoded by SR36_RS02255 or SR36_RS20470. MetaNetX MNXR15016.

Genes: 511693.5.394_2_5.peg, 511693.5.3059_6.peg, SR36_RS01900, SR36_RS03995, 511693.5.26_17_19.peg, SR36_RS04790, 511693.5.1354.peg, SR36_RS13510, SR36_RS18125, SR36_RS02255, SR36_RS20470, 511693.5.395_8.peg, 511693.5.1736_10.peg

Subsystem: Vitamin B2 metabolism